Pathway: Biosynthesis of nucleotide sugars - Methanocaldococcus sp. FS406-22
KEGG pathway mfs01250
Organism: Methanocaldococcus sp. FS406-22 (Prokaryotes > Archaea > Methanobacteriota > Methanocaldococcus)
Derived from the reference map by orthology, which does not show that the pathway is active here.
Only part of this genome's gene assignments is listed here.
Class: Pathway map

## UDP-GlcNAc biosynthesis, prokaryotes, Fru-6P => UDP-GlcNAc (module M00909, complete in this genome)
1) D-Fructose 6-phosphate => D-Glucosamine 6-phosphate. Reaction R00768.
2) D-Glucosamine 6-phosphate => alpha-D-Glucosamine 1-phosphate. Reaction R02060.
3) alpha-D-Glucosamine 1-phosphate => N-Acetyl-alpha-D-glucosamine 1-phosphate. Acetyl-CoA + alpha-D-Glucosamine 1-phosphate <=> CoA + N-Acetyl-alpha-D-glucosamine 1-phosphate (R05332, EC 2.3.1.157). Catalysed by UDP-N-acetylglucosamine diphosphorylase / glucose-1-phosphate thymidylyltransferase / UDP-N-acetylgalactosamine diphosphorylase / glucosamine-1-phosphate N-acetyltransferase / galactosamine-1-phosphate N-acetyltransferase: MFS40622_1224.
4) N-Acetyl-alpha-D-glucosamine 1-phosphate => UDP-N-acetyl-alpha-D-glucosamine. UTP + N-Acetyl-alpha-D-glucosamine 1-phosphate <=> Diphosphate + UDP-N-acetyl-alpha-D-glucosamine (R00416, EC 2.7.7.23). Catalysed by UDP-N-acetylglucosamine diphosphorylase / glucose-1-phosphate thymidylyltransferase / UDP-N-acetylgalactosamine diphosphorylase / glucosamine-1-phosphate N-acetyltransferase / galactosamine-1-phosphate N-acetyltransferase: MFS40622_1224.

## Further reactions
* Sedoheptulose 7-phosphate <=> D-glycero-beta-D-manno-Heptose 7-phosphate (R05645, EC 5.3.1.28). Catalysed by D-sedoheptulose 7-phosphate isomerase: MFS40622_0411.
* D-Glucose 1-phosphate => dTDP-glucose. dTTP + D-Glucose 1-phosphate <=> Diphosphate + dTDP-glucose (R02328, EC 2.7.7.24). Catalysed by UDP-N-acetylglucosamine diphosphorylase / glucose-1-phosphate thymidylyltransferase / UDP-N-acetylgalactosamine diphosphorylase / glucosamine-1-phosphate N-acetyltransferase / galactosamine-1-phosphate N-acetyltransferase: MFS40622_1224.
* alpha-D-Galactosamine 1-phosphate => N-Acetyl-alpha-D-galactosamine 1-phosphate. Acetyl-CoA + alpha-D-Galactosamine 1-phosphate <=> CoA + N-Acetyl-alpha-D-galactosamine 1-phosphate (R12242, EC 2.3.1.276). Catalysed by UDP-N-acetylglucosamine diphosphorylase / glucose-1-phosphate thymidylyltransferase / UDP-N-acetylgalactosamine diphosphorylase / glucosamine-1-phosphate N-acetyltransferase / galactosamine-1-phosphate N-acetyltransferase: MFS40622_1224.
* N-Acetyl-alpha-D-galactosamine 1-phosphate => UDP-N-acetyl-D-galactosamine. UTP + N-Acetyl-alpha-D-galactosamine 1-phosphate <=> Diphosphate + UDP-N-acetyl-D-galactosamine (R10183, EC 2.7.7.83). Catalysed by UDP-N-acetylglucosamine diphosphorylase / glucose-1-phosphate thymidylyltransferase / UDP-N-acetylgalactosamine diphosphorylase / glucosamine-1-phosphate N-acetyltransferase / galactosamine-1-phosphate N-acetyltransferase: MFS40622_1224.
* Sedoheptulose 7-phosphate <=> D-glycero-alpha-D-manno-Heptose 7-phosphate (R09769, EC 5.3.1.28). Catalysed by D-sedoheptulose 7-phosphate isomerase: MFS40622_0411.

## Modules complete in this genome
* UDP-GlcNAc biosynthesis, prokaryotes, Fru-6P => UDP-GlcNAc (M00909)
